One subsystem of Path2Models BMID000000140897, a genome-scale metabolic model of Staphylococcus aureus subsp. aureus USA300_FPR3757: 9 reactions and 9 genes.
The model assigns no subsystems; reactions are grouped by the KEGG pathway of their KEGG reaction, so a group may be only a fragment of its pathway. Arrows are two-way because the pipeline did not curate directions.

1. Hydrogen selenide:NADP+ oxidoreductase, EC 1.8.1.2, 1.8.1.9
   2 H(+) + 3 H2O + 3 NADP(+) + hydrogen selenide <=> 5 H(+) + selenous acid + 3 NADPH  (intracellular)
   Genes: SAUSA300_0747 or SAUSA300_1369 or SAUSA300_2319

2. Selenomethionine:tRNAMet ligase (AMP-forming), EC 6.1.1.10
   diphosphate(3-) + AMP + Sem-tRNA(Met) <=> L-selenomethionine + ATP + tRNA(Met)  (intracellular)
   Genes: SAUSA300_0467

3. 5-methyltetrahydropteroyltri-L-glutamate:L-selenohomocysteine Se-methyltransferase, EC 2.1.1.13, 2.1.1.14
   5 H(+) + L-selenomethionine + tetrahydropteroyltri-L-glutamate(4-) <=> 5 H(+) + selenohomocysteine + 5-methyltetrahydropteroyltri-L-glutamate(4-)  (intracellular)
   Genes: SAUSA300_0357

4. Selenocystathionine L-homocysteine-lyase (deaminating), EC 4.4.1.8
   2 H(+) + NH4(+) + pyruvate + selenohomocysteine <=> 2 H(+) + L-selenocystathionine + H2O  (intracellular)
   Genes: SAUSA300_0359

5. O-phosphorylhomoserine:selenocysteine Se-(3-amino-3-carboxypropyl)transferase, EC 2.5.1.-, 2.5.1.48
   H(+) + O-phosphonato-L-homoserine(2-) + L-selenocysteine zwitterion <=> H(+) + L-selenocystathionine + phosphate  (intracellular)
   Genes: SAUSA300_0360 or SAUSA300_0434

6. O4-succinyl-L-homoserine:L-selenocysteine Se-(3-amino-3-carboxypropyl)transferase, EC 2.5.1.48
   H(+) + L-selenocystathionine + succinate(2-) <=> L-selenocysteine zwitterion + O-succinyl-L-homoserinate(1-)  (intracellular)
   Genes: SAUSA300_0360 or SAUSA300_0434

7. L-selenocysteine selenide-lyase (L-alanine-forming), EC 4.4.1.16
   H(+) + L-alanine zwitterion + an oxidized electron acceptor + hydrogen selenide <=> AH2 + L-selenocysteine zwitterion  (intracellular)
   Genes: SAUSA300_0820

8. Se-methyl-L-selenocysteine methaneselenol-lyase (deaminating; pyruvate-forming), EC 4.4.1.16
   H2O + Se-methyl-L-selenocysteine zwitterion <=> NH4(+) + pyruvate + methylselenol  (intracellular)
   Genes: SAUSA300_0820

9. methaneselenol:NADP+ oxidoreductase, EC 1.8.1.9
   2 H2O + 2 NADP(+) + methylselenol <=> 2 H(+) + Methylselenic acid + 2 NADPH  (intracellular)
   Genes: SAUSA300_0747 or SAUSA300_1369 or SAUSA300_2319

Subsystem: Selenocompound metabolism